AGORA2 Bacillus cereus BAG4X12 1: Vitamin B2 metabolism
Organism: Bacillus cereus BAG4X12 1
13 reactions and 21 genes.

reaction | equation | compartment | EC | gene rule | PMID
DB4PS: 3,4-Dihydroxy-2-butanone-4-phosphate synthase | D-ribulose 5-phosphate(2-) → 3,4-dihydroxy-2-butanone 4-phosphate + Formate + H+ | cytosol | 4.1.99.12 | 1053186.3.3807_6.peg | -
RBFSa: riboflavin synthase | 4-(1-D-Ribitylamino)-5-aminouracil + 3,4-dihydroxy-2-butanone 4-phosphate → 6,7-Dimethyl-8-(1-D-ribityl)lumazine + 2 H2O + phosphate | cytosol | 2.5.1.9 | 1053186.3.3808_8.peg | -
RBFSb: riboflavin synthase | 2 6,7-Dimethyl-8-(1-D-ribityl)lumazine → 4-(1-D-Ribitylamino)-5-aminouracil + Riboflavin | cytosol | 2.5.1.9 | 1053186.3.3806_10.peg | -
RBFK: Riboflavin Kinase | ATP + Riboflavin → ADP + FMN + H+ | cytosol | 2.7.1.26 | 1053186.3.3501_17_19.peg | -
FMNAT: FMN Adenylyltransferase | ATP + FMN + H+ → FAD + Diphosphate | cytosol | 2.7.7.2 | 1053186.3.3501_17_19.peg | -
DHPPDA2: diaminohydroxyphosphoribosylaminopryrimidine deaminase (25drapp) | 2,5-Diamino-6-(ribosylamino)-4-(3H)-pyrimidinone 5-phosphate + H2O + H+ → 5-Amino-6-(5-phosphoribosylamino)uracil + Ammonium | cytosol | 3.5.4.26 | 1053186.3."3073_2_5.peg or 1053186.3.3805_2_5".peg | -
APRAUR: 5-amino-6-(5-phosphoribosylamino)uracil reductase | 5-Amino-6-(5-phosphoribosylamino)uracil + H+ + NADPH → 5-Amino-6-(5-phosphoribitylamino)uracil + NADP+ | cytosol | 1.1.1.193 | 1053186.3."3073_2_5.peg or 1053186.3.3805_2_5".peg | -
PMDPHT: pyrimidine phosphatase | 5-Amino-6-(5-phosphoribitylamino)uracil + H2O → 4-(1-D-Ribitylamino)-5-aminouracil + phosphate | cytosol | 3.1.3.- | 1053186.3.953.peg | -
FERO: Ferroxidase | 4 Fe2+ + 4 H+ + O2 → 4 Fe3+ + 2 H2O | cytosol | 1.16.3.1 | IE9_RS08890 or IE9_RS23910 | -
GTPCII: GTP cyclohydrolase II | GTP + 3 H2O → 2,5-Diamino-6-hydroxy-4-(5-phosphoribosylamino)-pyrimidine + Formate + 2 H+ + Diphosphate | cytosol | 3.5.4.25 | 1053186.3."3074.peg or 1053186.3.3807_6".peg | -
DHPPDA: diaminohydroxyphosphoribosylaminopyrimidine deaminase | 2,5-Diamino-6-hydroxy-4-(5-phosphoribosylamino)-pyrimidine + H2O + H+ → 5-Amino-6-(5-phosphoribosylamino)uracil + Ammonium | cytosol | 3.5.4.26 | (IE9_RS19215 or IE9_RS15580) and (IE9_RS15580 or IE9_RS19215) | -
GTPDPK: GTP diphosphokinase | ATP + GTP → AMP + Guanosine 3-diphosphate 5-triphosphate + H+ | cytosol | 2.7.6.5 | IE9_RS20710 or (IE9_RS20400 or WP_001262811.1 or WP_000456230.1 or IE9_RS05245 or WP_001081482.1) | -
NTD5_a: 5-Nucleotidase (dTMP) | H2O + NMN → phosphate + N-Ribosylnicotinamide | cytosol | 3.1.3.35, 3.1.3.5, 3.1.3.89 | IE9_RS19170 or IE9_RS14535 | -